One subsystem of ecModel_batch (SysBioChalmers/EnzymeConstrained_humanModels), a genome-scale metabolic model of Homo sapiens: 9 reactions and 10 genes.

- crotonyl-CoA [mitochondria] + H2O [mitochondria] + 4.9017e-08 prot_P30084 [extracellular] + 4.9017e-08 prot_P40939 [extracellular] + 4.9017e-08 prot_Q08426 [extracellular] → (S)-3-hydroxybutyryl-CoA [mitochondria]. (No1), encoded by HADHA and EHHADH and ECHS1.
- (S)-3-hydroxybutyryl-CoA [mitochondria] + NAD+ [mitochondria] + 1.5288e-07 prot_P40939 [extracellular] + 1.5288e-07 prot_Q16836 [extracellular] + 1.5288e-07 prot_Q99714 [extracellular] → acetoacetyl-CoA [mitochondria] + H+ [mitochondria] + NADH [mitochondria]. (No1), encoded by HSD17B10 and HADHA and HADH.
- acetoacetyl-CoA [mitochondria] + CoA [mitochondria] + 9.4162e-06 prot_P24752 [extracellular] → 2 acetyl-CoA [mitochondria]. (No1), encoded by ACAT1.
- 2 acetyl-CoA [mitochondria] + 3.0864e-07 prot_P24752 [extracellular] → acetoacetyl-CoA [mitochondria] + CoA [mitochondria]. (reversible) (No1), encoded by ACAT1.
- H2O [mitochondria] + indole-3-acetaldehyde [mitochondria] + NAD+ [mitochondria] + 2.4582e-05 prot_P30837 [extracellular] → 2 H+ [mitochondria] + indoleacetate [mitochondria] + NADH [mitochondria]. (No1), encoded by ALDH1B1.
- AKG + kynurenine → pmet_HMR_8564 in the cytosol. (arm), encoded by KYAT3 or KYAT1.
- 6.3131e-07 prot_Q6YP21 [extracellular] + pmet_HMR_8564 [cytosol] → 4-(2-aminophenyl)-2,4-dioxobutanoate [cytosol] + glutamate [cytosol]. (No1), encoded by KYAT3.
- 6.3131e-07 prot_Q16773 [extracellular] + pmet_HMR_8564 [cytosol] → 4-(2-aminophenyl)-2,4-dioxobutanoate [cytosol] + glutamate [cytosol]. (No2), encoded by KYAT1.
- H+ [cytosol] + melatonin [cytosol] + NADPH [cytosol] + O2 [cytosol] + 2.1786e-05 prot_P04798 [extracellular] → 6-hydroxymelatonin [cytosol] + H2O [cytosol] + NADP+ [cytosol]. (No1), encoded by CYP1A1.

Genes: HADHA, EHHADH, ECHS1, HSD17B10, HADH, ACAT1, ALDH1B1, KYAT3, KYAT1, CYP1A1

Subsystem: Tryptophan metabolism